A KEGG organism pathway
Organism: Granulibacter bethesdensis CGDNIH4 (Prokaryotes > Bacteria > Alphaproteobacteria > Granulibacter) (part 1 of 7)
Derived from the reference map by orthology, which does not show that the pathway is active here.

Reaction sequence 1:
Step 1: Acetyl-[acyl-carrier protein] + Malonyl-[acyl-carrier protein] <=> Acetoacetyl-[acp]. Acetyl-[acyl-carrier protein] + Malonyl-[acyl-carrier protein] <=> Acetoacetyl-[acp] + CO2 + Acyl-carrier protein (R04355, EC 2.3.1.179, 2.3.1.41). Catalysed by 3-oxoacyl-[acyl-carrier-protein] synthase I: GbCGDNIH4_0031; 3-oxoacyl-[acyl-carrier-protein] synthase II: GbCGDNIH4_2208.
Step 2: Acetoacetyl-[acp] <=> (3R)-3-Hydroxybutanoyl-[acyl-carrier protein]. (3R)-3-Hydroxybutanoyl-[acyl-carrier protein] + NADP+ <=> Acetoacetyl-[acp] + NADPH + H+ (R04533, EC 1.1.1.100). Catalysed by 3-oxoacyl-[acyl-carrier protein] reductase: GbCGDNIH4_0057, GbCGDNIH4_2211.
Step 3: (3R)-3-Hydroxybutanoyl-[acyl-carrier protein] <=> But-2-enoyl-[acyl-carrier protein]. (3R)-3-Hydroxybutanoyl-[acyl-carrier protein] <=> But-2-enoyl-[acyl-carrier protein] + H2O (R04428, EC 4.2.1.59). Catalysed by 3-hydroxyacyl-[acyl-carrier-protein] dehydratase: GbCGDNIH4_0943.
Step 4: But-2-enoyl-[acyl-carrier protein] <=> Butyryl-[acp]. Butyryl-[acp] + NAD+ <=> But-2-enoyl-[acyl-carrier protein] + NADH + H+ (R04429, EC 1.3.1.9). Catalysed by enoyl-[acyl-carrier protein] reductase I: GbCGDNIH4_0225; enoyl-[acyl-carrier protein] reductase II: GbCGDNIH4_0601. Alternatively: Butyryl-[acp] + NADP+ <=> But-2-enoyl-[acyl-carrier protein] + NADPH + H+ (R04430, EC 1.3.1.10). Catalysed by enoyl-[acyl-carrier protein] reductase I: GbCGDNIH4_0225.
Step 5: Butyryl-[acp] + Malonyl-[acyl-carrier protein] <=> 3-Oxohexanoyl-[acp]. Butyryl-[acp] + Malonyl-[acyl-carrier protein] <=> 3-Oxohexanoyl-[acp] + CO2 + Acyl-carrier protein (R04952, EC 2.3.1.179, 2.3.1.41). Catalysed by 3-oxoacyl-[acyl-carrier-protein] synthase I: GbCGDNIH4_0031; 3-oxoacyl-[acyl-carrier-protein] synthase II: GbCGDNIH4_2208.
Step 6: 3-Oxohexanoyl-[acp] <=> (3R)-3-Hydroxyhexanoyl-[acyl-carrier protein]. (3R)-3-Hydroxyhexanoyl-[acyl-carrier protein] + NADP+ <=> 3-Oxohexanoyl-[acp] + NADPH + H+ (R04953, EC 1.1.1.100). Catalysed by 3-oxoacyl-[acyl-carrier protein] reductase: GbCGDNIH4_0057, GbCGDNIH4_2211.
Step 7: (3R)-3-Hydroxyhexanoyl-[acyl-carrier protein] <=> trans-Hex-2-enoyl-[acp]. (3R)-3-Hydroxyhexanoyl-[acyl-carrier protein] <=> trans-Hex-2-enoyl-[acp] + H2O (R04954, EC 4.2.1.59). Catalysed by 3-hydroxyacyl-[acyl-carrier-protein] dehydratase: GbCGDNIH4_0943.
Step 8: trans-Hex-2-enoyl-[acp] <=> Hexanoyl-[acp]. Hexanoyl-[acp] + NAD+ <=> trans-Hex-2-enoyl-[acp] + NADH + H+ (R04955, EC 1.3.1.9). Catalysed by enoyl-[acyl-carrier protein] reductase I: GbCGDNIH4_0225; enoyl-[acyl-carrier protein] reductase II: GbCGDNIH4_0601. Alternatively: Hexanoyl-[acp] + NADP+ <=> trans-Hex-2-enoyl-[acp] + NADPH + H+ (R04956, EC 1.3.1.10). Catalysed by enoyl-[acyl-carrier protein] reductase I: GbCGDNIH4_0225.
Step 9: Hexanoyl-[acp] + Malonyl-[acyl-carrier protein] <=> 3-Oxooctanoyl-[acp]. Hexanoyl-[acp] + Malonyl-[acyl-carrier protein] <=> 3-Oxooctanoyl-[acp] + CO2 + Acyl-carrier protein (R04957, EC 2.3.1.179, 2.3.1.41). Catalysed by 3-oxoacyl-[acyl-carrier-protein] synthase I: GbCGDNIH4_0031; 3-oxoacyl-[acyl-carrier-protein] synthase II: GbCGDNIH4_2208.
Step 10: 3-Oxooctanoyl-[acp] <=> (3R)-3-Hydroxyoctanoyl-[acyl-carrier protein]. (3R)-3-Hydroxyoctanoyl-[acyl-carrier protein] + NADP+ <=> 3-Oxooctanoyl-[acp] + NADPH + H+ (R04536, EC 1.1.1.100). Catalysed by 3-oxoacyl-[acyl-carrier protein] reductase: GbCGDNIH4_0057, GbCGDNIH4_2211.
Step 11: (3R)-3-Hydroxyoctanoyl-[acyl-carrier protein] <=> trans-Oct-2-enoyl-[acp]. (3R)-3-Hydroxyoctanoyl-[acyl-carrier protein] <=> trans-Oct-2-enoyl-[acp] + H2O (R04537, EC 4.2.1.59). Catalysed by 3-hydroxyacyl-[acyl-carrier-protein] dehydratase: GbCGDNIH4_0943.
Step 12: trans-Oct-2-enoyl-[acp] <=> Octanoyl-[acp]. Octanoyl-[acp] + NAD+ <=> trans-Oct-2-enoyl-[acp] + NADH + H+ (R04958, EC 1.3.1.9). Catalysed by enoyl-[acyl-carrier protein] reductase I: GbCGDNIH4_0225; enoyl-[acyl-carrier protein] reductase II: GbCGDNIH4_0601. Alternatively: Octanoyl-[acp] + NADP+ <=> trans-Oct-2-enoyl-[acp] + NADPH + H+ (R04959, EC 1.3.1.10). Catalysed by enoyl-[acyl-carrier protein] reductase I: GbCGDNIH4_0225.
Step 13: Octanoyl-[acp] + Malonyl-[acyl-carrier protein] <=> 3-Oxodecanoyl-[acp]. Octanoyl-[acp] + Malonyl-[acyl-carrier protein] <=> 3-Oxodecanoyl-[acp] + CO2 + Acyl-carrier protein (R04960, EC 2.3.1.179, 2.3.1.41). Catalysed by 3-oxoacyl-[acyl-carrier-protein] synthase I: GbCGDNIH4_0031; 3-oxoacyl-[acyl-carrier-protein] synthase II: GbCGDNIH4_2208.
Step 14: 3-Oxodecanoyl-[acp] <=> (3R)-3-Hydroxydecanoyl-[acyl-carrier protein]. (3R)-3-Hydroxydecanoyl-[acyl-carrier protein] + NADP+ <=> 3-Oxodecanoyl-[acp] + NADPH (R04534, EC 1.1.1.100). Catalysed by 3-oxoacyl-[acyl-carrier protein] reductase: GbCGDNIH4_0057, GbCGDNIH4_2211.
Step 15: (3R)-3-Hydroxydecanoyl-[acyl-carrier protein] <=> trans-Dec-2-enoyl-[acp]. (3R)-3-Hydroxydecanoyl-[acyl-carrier protein] <=> trans-Dec-2-enoyl-[acp] + H2O (R04535, EC 4.2.1.59). Catalysed by 3-hydroxyacyl-[acyl-carrier-protein] dehydratase: GbCGDNIH4_0943.
Step 16: trans-Dec-2-enoyl-[acp] <=> Decanoyl-[acp]. Decanoyl-[acp] + NAD+ <=> trans-Dec-2-enoyl-[acp] + NADH + H+ (R04961, EC 1.3.1.9). Catalysed by enoyl-[acyl-carrier protein] reductase I: GbCGDNIH4_0225; enoyl-[acyl-carrier protein] reductase II: GbCGDNIH4_0601. Alternatively: Decanoyl-[acp] + NADP+ <=> trans-Dec-2-enoyl-[acp] + NADPH + H+ (R04962, EC 1.3.1.10). Catalysed by enoyl-[acyl-carrier protein] reductase I: GbCGDNIH4_0225.
Step 17: Decanoyl-[acp] + Malonyl-[acyl-carrier protein] <=> 3-Oxododecanoyl-[acp]. Decanoyl-[acp] + Malonyl-[acyl-carrier protein] <=> 3-Oxododecanoyl-[acp] + CO2 + Acyl-carrier protein (R04963, EC 2.3.1.179, 2.3.1.41). Catalysed by 3-oxoacyl-[acyl-carrier-protein] synthase I: GbCGDNIH4_0031; 3-oxoacyl-[acyl-carrier-protein] synthase II: GbCGDNIH4_2208.
Step 18: 3-Oxododecanoyl-[acp] <=> (3R)-3-Hydroxydodecanoyl-[acyl-carrier protein]. (3R)-3-Hydroxydodecanoyl-[acyl-carrier protein] + NADP+ <=> 3-Oxododecanoyl-[acp] + NADPH + H+ (R04964, EC 1.1.1.100). Catalysed by 3-oxoacyl-[acyl-carrier protein] reductase: GbCGDNIH4_0057, GbCGDNIH4_2211.
Step 19: (3R)-3-Hydroxydodecanoyl-[acyl-carrier protein] <=> trans-Dodec-2-enoyl-[acp]. (3R)-3-Hydroxydodecanoyl-[acyl-carrier protein] <=> trans-Dodec-2-enoyl-[acp] + H2O (R04965, EC 4.2.1.59). Catalysed by 3-hydroxyacyl-[acyl-carrier-protein] dehydratase: GbCGDNIH4_0943.
Step 20: trans-Dodec-2-enoyl-[acp] <=> Dodecanoyl-[acyl-carrier protein]. Dodecanoyl-[acyl-carrier protein] + NAD+ <=> trans-Dodec-2-enoyl-[acp] + NADH + H+ (R04724, EC 1.3.1.9). Catalysed by enoyl-[acyl-carrier protein] reductase I: GbCGDNIH4_0225; enoyl-[acyl-carrier protein] reductase II: GbCGDNIH4_0601. Alternatively: Dodecanoyl-[acyl-carrier protein] + NADP+ <=> trans-Dodec-2-enoyl-[acp] + NADPH + H+ (R04725, EC 1.3.1.10). Catalysed by enoyl-[acyl-carrier protein] reductase I: GbCGDNIH4_0225.
Step 21: Dodecanoyl-[acyl-carrier protein] + Malonyl-[acyl-carrier protein] <=> 3-Oxotetradecanoyl-[acp]. Dodecanoyl-[acyl-carrier protein] + Malonyl-[acyl-carrier protein] <=> 3-Oxotetradecanoyl-[acp] + CO2 + Acyl-carrier protein (R04726, EC 2.3.1.179, 2.3.1.41). Catalysed by 3-oxoacyl-[acyl-carrier-protein] synthase I: GbCGDNIH4_0031; 3-oxoacyl-[acyl-carrier-protein] synthase II: GbCGDNIH4_2208.
Step 22: 3-Oxotetradecanoyl-[acp] <=> (3R)-3-Hydroxytetradecanoyl-[acyl-carrier protein]. (3R)-3-Hydroxytetradecanoyl-[acyl-carrier protein] + NADP+ <=> 3-Oxotetradecanoyl-[acp] + NADPH + H+ (R04566, EC 1.1.1.100). Catalysed by 3-oxoacyl-[acyl-carrier protein] reductase: GbCGDNIH4_0057, GbCGDNIH4_2211.
Step 23: (3R)-3-Hydroxytetradecanoyl-[acyl-carrier protein] <=> trans-Tetradec-2-enoyl-[acp]. (3R)-3-Hydroxytetradecanoyl-[acyl-carrier protein] <=> trans-Tetradec-2-enoyl-[acp] + H2O (R04568, EC 4.2.1.59). Catalysed by 3-hydroxyacyl-[acyl-carrier-protein] dehydratase: GbCGDNIH4_0943.
Step 24: trans-Tetradec-2-enoyl-[acp] <=> Tetradecanoyl-[acp]. Tetradecanoyl-[acp] + NAD+ <=> trans-Tetradec-2-enoyl-[acp] + NADH + H+ (R04966, EC 1.3.1.9). Catalysed by enoyl-[acyl-carrier protein] reductase I: GbCGDNIH4_0225; enoyl-[acyl-carrier protein] reductase II: GbCGDNIH4_0601. Alternatively: Tetradecanoyl-[acp] + NADP+ <=> trans-Tetradec-2-enoyl-[acp] + NADPH + H+ (R04967, EC 1.3.1.10). Catalysed by enoyl-[acyl-carrier protein] reductase I: GbCGDNIH4_0225.
Step 25: Tetradecanoyl-[acp] + Malonyl-[acyl-carrier protein] <=> 3-Oxohexadecanoyl-[acp]. Tetradecanoyl-[acp] + Malonyl-[acyl-carrier protein] <=> 3-Oxohexadecanoyl-[acp] + CO2 + Acyl-carrier protein (R04968, EC 2.3.1.179, 2.3.1.41). Catalysed by 3-oxoacyl-[acyl-carrier-protein] synthase I: GbCGDNIH4_0031; 3-oxoacyl-[acyl-carrier-protein] synthase II: GbCGDNIH4_2208.
Step 26: 3-Oxohexadecanoyl-[acp] <=> (3R)-3-Hydroxypalmitoyl-[acyl-carrier protein]. (3R)-3-Hydroxypalmitoyl-[acyl-carrier protein] + NADP+ <=> 3-Oxohexadecanoyl-[acp] + NADPH + H+ (R04543, EC 1.1.1.100). Catalysed by 3-oxoacyl-[acyl-carrier protein] reductase: GbCGDNIH4_0057, GbCGDNIH4_2211.
Step 27: (3R)-3-Hydroxypalmitoyl-[acyl-carrier protein] <=> trans-Hexadec-2-enoyl-[acp]. (3R)-3-Hydroxypalmitoyl-[acyl-carrier protein] <=> trans-Hexadec-2-enoyl-[acp] + H2O (R04544, EC 4.2.1.59). Catalysed by 3-hydroxyacyl-[acyl-carrier-protein] dehydratase: GbCGDNIH4_0943.
Step 28: trans-Hexadec-2-enoyl-[acp] <=> Hexadecanoyl-[acp]. Hexadecanoyl-[acp] + NAD+ <=> trans-Hexadec-2-enoyl-[acp] + NADH + H+ (R04969, EC 1.3.1.9). Catalysed by enoyl-[acyl-carrier protein] reductase I: GbCGDNIH4_0225; enoyl-[acyl-carrier protein] reductase II: GbCGDNIH4_0601. Alternatively: Hexadecanoyl-[acp] + NADP+ <=> trans-Hexadec-2-enoyl-[acp] + NADPH + H+ (R04970, EC 1.3.1.10). Catalysed by enoyl-[acyl-carrier protein] reductase I: GbCGDNIH4_0225.

Reaction sequence 2:
Step 1: Acetyl-CoA + Oxaloacetate <=> Citrate. Citrate + CoA <=> Acetyl-CoA + H2O + Oxaloacetate (R00351, EC 2.3.3.1). Catalysed by citrate synthase: GbCGDNIH4_0896.
Step 2: Citrate <=> Isocitrate. Citrate <=> cis-Aconitate + H2O (R01325, EC 4.2.1.3). Catalysed by aconitate hydratase A / 2-methylisocitrate dehydratase: GbCGDNIH4_0404. Then: Isocitrate <=> cis-Aconitate + H2O (R01900, EC 4.2.1.3). Catalysed by aconitate hydratase A / 2-methylisocitrate dehydratase: GbCGDNIH4_0404. Alternatively: Citrate <=> Isocitrate (R01324, EC 4.2.1.3). Catalysed by aconitate hydratase A / 2-methylisocitrate dehydratase: GbCGDNIH4_0404.
Step 3: Isocitrate <=> 2-Oxoglutarate. Isocitrate + NADP+ <=> Oxalosuccinate + NADPH + H+ (R01899, EC 1.1.1.42). Catalysed by isocitrate dehydrogenase: GbCGDNIH4_1366. Then: Oxalosuccinate <=> 2-Oxoglutarate + CO2 (R00268, EC 1.1.1.42). Catalysed by isocitrate dehydrogenase: GbCGDNIH4_1366. Alternatively: Isocitrate + NADP+ <=> 2-Oxoglutarate + CO2 + NADPH + H+ (R00267, EC 1.1.1.42). Catalysed by isocitrate dehydrogenase: GbCGDNIH4_1366. Alternatively: Isocitrate + NAD+ <=> 2-Oxoglutarate + CO2 + NADH + H+ (R00709, EC 1.1.1.41). Catalysed by isocitrate dehydrogenase (NAD+): GbCGDNIH4_2050.
Step 4: 2-Oxoglutarate + Enzyme N6-(lipoyl)lysine => [Dihydrolipoyllysine-residue succinyltransferase] S-succinyldihydrolipoyllysine. 2-Oxoglutarate + Thiamin diphosphate <=> 3-Carboxy-1-hydroxypropyl-ThPP + CO2 (R00621, EC 1.2.4.2). Catalysed by 2-oxoglutarate dehydrogenase E1 component: GbCGDNIH4_2068. Then: 3-Carboxy-1-hydroxypropyl-ThPP + Enzyme N6-(lipoyl)lysine <=> [Dihydrolipoyllysine-residue succinyltransferase] S-succinyldihydrolipoyllysine + Thiamin diphosphate (R03316, EC 1.2.4.2). Catalysed by 2-oxoglutarate dehydrogenase E1 component: GbCGDNIH4_2068. Alternatively: 2-Oxoglutarate + Enzyme N6-(lipoyl)lysine <=> [Dihydrolipoyllysine-residue succinyltransferase] S-succinyldihydrolipoyllysine + CO2 (R01700, EC 1.2.4.2). Catalysed by 2-oxoglutarate dehydrogenase E1 component: GbCGDNIH4_2068.
Step 5: [Dihydrolipoyllysine-residue succinyltransferase] S-succinyldihydrolipoyllysine => Succinyl-CoA + Enzyme N6-(dihydrolipoyl)lysine. Succinyl-CoA + Enzyme N6-(dihydrolipoyl)lysine <=> CoA + [Dihydrolipoyllysine-residue succinyltransferase] S-succinyldihydrolipoyllysine (R02570, EC 2.3.1.61). Catalysed by 2-oxoglutarate dehydrogenase E2 component (dihydrolipoamide succinyltransferase): GbCGDNIH4_2067.
Step 6: Enzyme N6-(dihydrolipoyl)lysine <=> Enzyme N6-(lipoyl)lysine. Enzyme N6-(dihydrolipoyl)lysine + NAD+ <=> Enzyme N6-(lipoyl)lysine + NADH + H+ (R07618, EC 1.8.1.4). Catalysed by dihydrolipoyl dehydrogenase: GbCGDNIH4_1187, GbCGDNIH4_2066.
Step 7: Succinyl-CoA <=> Succinate. ATP + Succinate + CoA <=> ADP + Orthophosphate + Succinyl-CoA (R00405, EC 6.2.1.5). Catalysed by succinyl-CoA synthetase alpha subunit: GbCGDNIH4_2069; succinyl-CoA synthetase beta subunit: GbCGDNIH4_2070.
Step 8: Succinate <=> Fumarate. Quinone + Succinate <=> Hydroquinone + Fumarate (R02164, EC 1.3.5.1). Catalysed by succinate dehydrogenase flavoprotein subunit: GbCGDNIH4_2078; succinate dehydrogenase iron-sulfur subunit: GbCGDNIH4_2077; succinate dehydrogenase cytochrome b subunit: GbCGDNIH4_2080; succinate dehydrogenase membrane anchor subunit: GbCGDNIH4_2079.
Step 9: Fumarate <=> (S)-Malate. (S)-Malate <=> Fumarate + H2O (R01082, EC 4.2.1.2). Catalysed by fumarate hydratase, class I: GbCGDNIH4_1807; fumarate hydratase, class II: GbCGDNIH4_1041.
Step 10: (S)-Malate <=> Oxaloacetate. (S)-Malate + NAD+ <=> Oxaloacetate + NADH + H+ (R00342, EC 1.1.1.37). Catalysed by malate dehydrogenase: GbCGDNIH4_2071. Alternatively: (S)-Malate + Quinone <=> Oxaloacetate + Hydroquinone (R00361, EC 1.1.5.4). Catalysed by malate dehydrogenase (quinone): GbCGDNIH4_1044.

Reaction sequence 3:
Step 1: beta-D-Glucose 6-phosphate <=> D-Glucono-1,5-lactone 6-phosphate. beta-D-Glucose 6-phosphate + NADP+ <=> D-Glucono-1,5-lactone 6-phosphate + NADPH + H+ (R02736, EC 1.1.1.363, 1.1.1.49). Catalysed by glucose-6-phosphate 1-dehydrogenase: GbCGDNIH4_0798, GbCGDNIH4_0853. Alternatively: beta-D-Glucose 6-phosphate + NAD+ <=> D-Glucono-1,5-lactone 6-phosphate + NADH + H+ (R10907, EC 1.1.1.363). Catalysed by glucose-6-phosphate 1-dehydrogenase: GbCGDNIH4_0798, GbCGDNIH4_0853.
Step 2: D-Glucono-1,5-lactone 6-phosphate <=> 6-Phospho-D-gluconate. D-Glucono-1,5-lactone 6-phosphate + H2O <=> 6-Phospho-D-gluconate (R02035, EC 3.1.1.31). Catalysed by 6-phosphogluconolactonase: GbCGDNIH4_0851.
Step 3: 6-Phospho-D-gluconate <=> D-Ribulose 5-phosphate. 6-Phospho-D-gluconate + NADP+ <=> D-Ribulose 5-phosphate + CO2 + NADPH + H+ (R01528, EC 1.1.1.44). Catalysed by 6-phosphogluconate dehydrogenase: GbCGDNIH4_0854. Alternatively: 6-Phospho-D-gluconate + NAD+ <=> D-Ribulose 5-phosphate + CO2 + NADH + H+ (R10221, EC 1.1.1.343). Catalysed by 6-phosphogluconate dehydrogenase: GbCGDNIH4_0854.
Step 4: D-Ribulose 5-phosphate <=> D-Xylulose 5-phosphate (R01529, EC 5.1.3.1). Catalysed by ribulose-phosphate 3-epimerase: GbCGDNIH4_2141.
Step 5: From the product of step 3: D-Ribulose 5-phosphate <=> D-Ribose 5-phosphate. D-Ribose 5-phosphate <=> D-Ribulose 5-phosphate (R01056, EC 5.3.1.6). Catalysed by ribose 5-phosphate isomerase A: GbCGDNIH4_0858.
Step 6: D-Ribose 5-phosphate + D-Xylulose 5-phosphate <=> Sedoheptulose 7-phosphate + D-Glyceraldehyde 3-phosphate. Sedoheptulose 7-phosphate + D-Glyceraldehyde 3-phosphate <=> D-Ribose 5-phosphate + D-Xylulose 5-phosphate (R01641, EC 2.2.1.1). Catalysed by transketolase: GbCGDNIH4_0856.
Step 7: Sedoheptulose 7-phosphate + D-Glyceraldehyde 3-phosphate <=> D-Erythrose 4-phosphate + D-Fructose 6-phosphate (R08575, EC 2.2.1.2). Catalysed by transaldolase / glucose-6-phosphate isomerase: GbCGDNIH4_0855.
Step 8: D-Erythrose 4-phosphate + D-Xylulose 5-phosphate <=> D-Fructose 6-phosphate + D-Glyceraldehyde 3-phosphate. D-Fructose 6-phosphate + D-Glyceraldehyde 3-phosphate <=> D-Erythrose 4-phosphate + D-Xylulose 5-phosphate (R01067, EC 2.2.1.1). Catalysed by transketolase: GbCGDNIH4_0856.
Step 9: D-Fructose 6-phosphate <=> alpha-D-Glucose 6-phosphate. alpha-D-Glucose 6-phosphate <=> D-Fructose 6-phosphate (R13199, EC 5.3.1.9). Catalysed by transaldolase / glucose-6-phosphate isomerase: GbCGDNIH4_0855.
Step 10: alpha-D-Glucose 6-phosphate <=> beta-D-Glucose 6-phosphate (R02739, EC 5.3.1.9). Catalysed by transaldolase / glucose-6-phosphate isomerase: GbCGDNIH4_0855.

Reaction sequence 4:
Step 1: Pyruvate <=> (S)-2-Acetolactate. (S)-2-Acetolactate + CO2 <=> 2 Pyruvate (R00226, EC 2.2.1.6). Catalysed by acetolactate synthase I/II/III large subunit: GbCGDNIH4_1481; acetolactate synthase I/III small subunit: GbCGDNIH4_1480.
Step 2: (S)-2-Acetolactate <=> 3-Hydroxy-3-methyl-2-oxobutanoic acid (R05071, EC 1.1.1.86). Catalysed by ketol-acid reductoisomerase: GbCGDNIH4_1478.
Step 3: 3-Hydroxy-3-methyl-2-oxobutanoic acid => (R)-2,3-Dihydroxy-3-methylbutanoate. (R)-2,3-Dihydroxy-3-methylbutanoate + NADP+ <=> 3-Hydroxy-3-methyl-2-oxobutanoic acid + NADPH + H+ (R04440, EC 1.1.1.86). Catalysed by ketol-acid reductoisomerase: GbCGDNIH4_1478.
- Alternative to steps 2-3: (S)-2-Acetolactate => (R)-2,3-Dihydroxy-3-methylbutanoate. (R)-2,3-Dihydroxy-3-methylbutanoate + NADP+ <=> (S)-2-Acetolactate + NADPH + H+ (R04439, EC 1.1.1.86). Catalysed by ketol-acid reductoisomerase: GbCGDNIH4_1478.
Step 4: (R)-2,3-Dihydroxy-3-methylbutanoate <=> 3-Methyl-2-oxobutanoic acid. (R)-2,3-Dihydroxy-3-methylbutanoate <=> 3-Methyl-2-oxobutanoic acid + H2O (R04441, EC 4.2.1.9). Catalysed by dihydroxy-acid dehydratase: GbCGDNIH4_1938.
Step 5: 3-Methyl-2-oxobutanoic acid <=> L-Valine. L-Valine + 2-Oxoglutarate <=> 3-Methyl-2-oxobutanoic acid + L-Glutamate (R01214, EC 2.6.1.42). Catalysed by branched-chain amino acid aminotransferase: GbCGDNIH4_0739, GbCGDNIH4_0761.
Step 6: New starting compound: 2-Oxobutanoate <=> (S)-2-Aceto-2-hydroxybutanoate. Pyruvate + 2-Oxobutanoate <=> (S)-2-Aceto-2-hydroxybutanoate + CO2 (R08648, EC 2.2.1.6). Catalysed by acetolactate synthase I/II/III large subunit: GbCGDNIH4_1481; acetolactate synthase I/III small subunit: GbCGDNIH4_1480.
Step 7: (S)-2-Aceto-2-hydroxybutanoate <=> (R)-3-Hydroxy-3-methyl-2-oxopentanoate (R05069, EC 1.1.1.86). Catalysed by ketol-acid reductoisomerase: GbCGDNIH4_1478.
Step 8: (R)-3-Hydroxy-3-methyl-2-oxopentanoate => (R)-2,3-Dihydroxy-3-methylpentanoate. (R)-2,3-Dihydroxy-3-methylpentanoate + NADP+ <=> (R)-3-Hydroxy-3-methyl-2-oxopentanoate + NADPH + H+ (R05068, EC 1.1.1.86). Catalysed by ketol-acid reductoisomerase: GbCGDNIH4_1478.
Step 9: (R)-2,3-Dihydroxy-3-methylpentanoate <=> (S)-3-Methyl-2-oxopentanoic acid. (R)-2,3-Dihydroxy-3-methylpentanoate <=> (S)-3-Methyl-2-oxopentanoic acid + H2O (R05070, EC 4.2.1.9). Catalysed by dihydroxy-acid dehydratase: GbCGDNIH4_1938.
Step 10: (S)-3-Methyl-2-oxopentanoic acid <=> L-Isoleucine. L-Isoleucine + 2-Oxoglutarate <=> (S)-3-Methyl-2-oxopentanoic acid + L-Glutamate (R02199, EC 2.6.1.42). Catalysed by branched-chain amino acid aminotransferase: GbCGDNIH4_0739, GbCGDNIH4_0761.

Reaction sequence 5:
Step 1: 5-Phospho-alpha-D-ribose 1-diphosphate + L-Glutamine <=> 5-Phosphoribosylamine. 5-Phosphoribosylamine + Diphosphate + L-Glutamate <=> L-Glutamine + 5-Phospho-alpha-D-ribose 1-diphosphate + H2O (R01072, EC 2.4.2.14). Catalysed by amidophosphoribosyltransferase: GbCGDNIH4_0470.
Step 2: 5-Phosphoribosylamine <=> 5'-Phosphoribosylglycinamide. ATP + 5-Phosphoribosylamine + Glycine <=> ADP + Orthophosphate + 5'-Phosphoribosylglycinamide (R04144, EC 6.3.4.13). Catalysed by phosphoribosylamine---glycine ligase: GbCGDNIH4_2297.
Step 3: 5'-Phosphoribosylglycinamide <=> 5'-Phosphoribosyl-N-formylglycinamide. 10-Formyltetrahydrofolate + 5'-Phosphoribosylglycinamide <=> Tetrahydrofolate + 5'-Phosphoribosyl-N-formylglycinamide (R04325, EC 2.1.2.2). Catalysed by phosphoribosylglycinamide formyltransferase 1: GbCGDNIH4_2038.
Step 4: 5'-Phosphoribosyl-N-formylglycinamide <=> 2-(Formamido)-N1-(5'-phosphoribosyl)acetamidine. ATP + 5'-Phosphoribosyl-N-formylglycinamide + L-Glutamine + H2O <=> ADP + Orthophosphate + 2-(Formamido)-N1-(5'-phosphoribosyl)acetamidine + L-Glutamate (R04463, EC 6.3.5.3). Catalysed by phosphoribosylformylglycinamidine synthase subunit PurS: GbCGDNIH4_1667; phosphoribosylformylglycinamidine synthase subunit PurQ / glutaminase: GbCGDNIH4_1669; phosphoribosylformylglycinamidine synthase subunit PurL: GbCGDNIH4_1670.
Step 5: 2-(Formamido)-N1-(5'-phosphoribosyl)acetamidine <=> Aminoimidazole ribotide. ATP + 2-(Formamido)-N1-(5'-phosphoribosyl)acetamidine <=> ADP + Orthophosphate + Aminoimidazole ribotide (R04208, EC 6.3.3.1). Catalysed by phosphoribosylformylglycinamidine cyclo-ligase: GbCGDNIH4_2037.
Step 6: Aminoimidazole ribotide <=> 5-Carboxyamino-1-(5-phospho-D-ribosyl)imidazole. ATP + Aminoimidazole ribotide + HCO3- <=> ADP + Orthophosphate + 5-Carboxyamino-1-(5-phospho-D-ribosyl)imidazole (R07404, EC 6.3.4.18). Catalysed by 5-(carboxyamino)imidazole ribonucleotide synthase: GbCGDNIH4_1365.
Step 7: 5-Carboxyamino-1-(5-phospho-D-ribosyl)imidazole <=> 1-(5-Phospho-D-ribosyl)-5-amino-4-imidazolecarboxylate (R07405, EC 5.4.99.18). Catalysed by 5-(carboxyamino)imidazole ribonucleotide mutase: GbCGDNIH4_1364.
Step 8: 1-(5-Phospho-D-ribosyl)-5-amino-4-imidazolecarboxylate <=> 1-(5'-Phosphoribosyl)-5-amino-4-(N-succinocarboxamide)-imidazole. ATP + 1-(5-Phospho-D-ribosyl)-5-amino-4-imidazolecarboxylate + L-Aspartate <=> ADP + Orthophosphate + 1-(5'-Phosphoribosyl)-5-amino-4-(N-succinocarboxamide)-imidazole (R04591, EC 6.3.2.6). Catalysed by phosphoribosylaminoimidazole-succinocarboxamide synthase: GbCGDNIH4_1666.
Step 9: 1-(5'-Phosphoribosyl)-5-amino-4-(N-succinocarboxamide)-imidazole <=> 1-(5'-Phosphoribosyl)-5-amino-4-imidazolecarboxamide. 1-(5'-Phosphoribosyl)-5-amino-4-(N-succinocarboxamide)-imidazole <=> Fumarate + 1-(5'-Phosphoribosyl)-5-amino-4-imidazolecarboxamide (R04559, EC 4.3.2.2). Catalysed by adenylosuccinate lyase: GbCGDNIH4_1658.
Step 10: 1-(5'-Phosphoribosyl)-5-amino-4-imidazolecarboxamide <=> 1-(5'-Phosphoribosyl)-5-formamido-4-imidazolecarboxamide. 10-Formyltetrahydrofolate + 1-(5'-Phosphoribosyl)-5-amino-4-imidazolecarboxamide <=> Tetrahydrofolate + 1-(5'-Phosphoribosyl)-5-formamido-4-imidazolecarboxamide (R04560, EC 2.1.2.3). Catalysed by phosphoribosylaminoimidazolecarboxamide formyltransferase / IMP cyclohydrolase: GbCGDNIH4_1647.
Step 11: 1-(5'-Phosphoribosyl)-5-formamido-4-imidazolecarboxamide <=> IMP. IMP + H2O <=> 1-(5'-Phosphoribosyl)-5-formamido-4-imidazolecarboxamide (R01127, EC 3.5.4.10). Catalysed by phosphoribosylaminoimidazolecarboxamide formyltransferase / IMP cyclohydrolase: GbCGDNIH4_1647.

Reaction sequence 6:
Step 1: 5-Phospho-alpha-D-ribose 1-diphosphate <=> 1-(5-Phospho-D-ribosyl)-ATP. 1-(5-Phospho-D-ribosyl)-ATP + Diphosphate <=> ATP + 5-Phospho-alpha-D-ribose 1-diphosphate (R01071, EC 2.4.2.17). Catalysed by ATP phosphoribosyltransferase: GbCGDNIH4_1032; ATP phosphoribosyltransferase regulatory subunit: GbCGDNIH4_0846.
Step 2: 1-(5-Phospho-D-ribosyl)-ATP <=> Phosphoribosyl-AMP. 1-(5-Phospho-D-ribosyl)-ATP + H2O <=> Phosphoribosyl-AMP + Diphosphate (R04035, EC 3.6.1.31). Catalysed by phosphoribosyl-ATP pyrophosphohydrolase: GbCGDNIH4_2229.
Step 3: Phosphoribosyl-AMP <=> 5-(5-Phospho-D-ribosylaminoformimino)-1-(5-phosphoribosyl)-imidazole-4-carboxamide. Phosphoribosyl-AMP + H2O <=> 5-(5-Phospho-D-ribosylaminoformimino)-1-(5-phosphoribosyl)-imidazole-4-carboxamide (R04037, EC 3.5.4.19). Catalysed by phosphoribosyl-AMP cyclohydrolase: GbCGDNIH4_0969.
Step 4: 5-(5-Phospho-D-ribosylaminoformimino)-1-(5-phosphoribosyl)-imidazole-4-carboxamide <=> N-(5'-Phospho-D-1'-ribulosylformimino)-5-amino-1-(5''-phospho-D-ribosyl)-4-imidazolecarboxamide (R04640, EC 5.3.1.16). Catalysed by phosphoribosylformimino-5-aminoimidazole carboxamide ribotide isomerase: GbCGDNIH4_0769, GbCGDNIH4_2231.
Step 5: N-(5'-Phospho-D-1'-ribulosylformimino)-5-amino-1-(5''-phospho-D-ribosyl)-4-imidazolecarboxamide <=> D-erythro-1-(Imidazol-4-yl)glycerol 3-phosphate. N-(5'-Phospho-D-1'-ribulosylformimino)-5-amino-1-(5''-phospho-D-ribosyl)-4-imidazolecarboxamide + L-Glutamine <=> D-erythro-1-(Imidazol-4-yl)glycerol 3-phosphate + 1-(5'-Phosphoribosyl)-5-amino-4-imidazolecarboxamide + L-Glutamate (R04558, EC 4.3.2.10). Catalysed by imidazole glycerol-phosphate synthase subunit HisF: GbCGDNIH4_2230; imidazole glycerol-phosphate synthase subunit HisH: GbCGDNIH4_2233.
Step 6: D-erythro-1-(Imidazol-4-yl)glycerol 3-phosphate <=> 3-(Imidazol-4-yl)-2-oxopropyl phosphate. D-erythro-1-(Imidazol-4-yl)glycerol 3-phosphate <=> 3-(Imidazol-4-yl)-2-oxopropyl phosphate + H2O (R03457, EC 4.2.1.19). Catalysed by imidazoleglycerol-phosphate dehydratase: GbCGDNIH4_2235.
Step 7: 3-(Imidazol-4-yl)-2-oxopropyl phosphate <=> L-Histidinol phosphate. L-Histidinol phosphate + 2-Oxoglutarate <=> 3-(Imidazol-4-yl)-2-oxopropyl phosphate + L-Glutamate (R03243, EC 2.6.1.9). Catalysed by histidinol-phosphate aminotransferase: GbCGDNIH4_0140.
Step 8: L-Histidinol phosphate <=> L-Histidinol. L-Histidinol phosphate + H2O <=> L-Histidinol + Orthophosphate (R03013, EC 3.1.3.15). Catalysed by histidinol-phosphatase: GbCGDNIH4_1991.
Step 9: L-Histidinol <=> L-Histidinal. L-Histidinol + NAD+ <=> L-Histidinal + NADH + H+ (R03012, EC 1.1.1.23). Catalysed by histidinol dehydrogenase: GbCGDNIH4_1031.
Step 10: L-Histidinal <=> L-Histidine. L-Histidinal + H2O + NAD+ <=> L-Histidine + NADH + H+ (R01163, EC 1.1.1.23). Catalysed by histidinol dehydrogenase: GbCGDNIH4_1031.

Reaction sequence 7:
Step 1: L-Aspartate <=> 4-Phospho-L-aspartate. ATP + L-Aspartate <=> ADP + 4-Phospho-L-aspartate (R00480, EC 2.7.2.4). Catalysed by aspartate kinase: GbCGDNIH4_0600.
Step 2: 4-Phospho-L-aspartate <=> L-Aspartate 4-semialdehyde. L-Aspartate 4-semialdehyde + Orthophosphate + NADP+ <=> 4-Phospho-L-aspartate + NADPH + H+ (R02291, EC 1.2.1.11). Catalysed by aspartate-semialdehyde dehydrogenase: GbCGDNIH4_2081.
Step 3: L-Aspartate 4-semialdehyde <=> (2S,4S)-4-Hydroxy-2,3,4,5-tetrahydrodipicolinate. L-Aspartate 4-semialdehyde + Pyruvate <=> (2S,4S)-4-Hydroxy-2,3,4,5-tetrahydrodipicolinate + H2O (R10147, EC 4.3.3.7). Catalysed by 4-hydroxy-tetrahydrodipicolinate synthase: GbCGDNIH4_1195.
Step 4: (2S,4S)-4-Hydroxy-2,3,4,5-tetrahydrodipicolinate <=> 2,3,4,5-Tetrahydrodipicolinate. 2,3,4,5-Tetrahydrodipicolinate + NAD+ + H2O <=> (2S,4S)-4-Hydroxy-2,3,4,5-tetrahydrodipicolinate + NADH + H+ (R04198, EC 1.17.1.8). Catalysed by 4-hydroxy-tetrahydrodipicolinate reductase: GbCGDNIH4_2408. Alternatively: 2,3,4,5-Tetrahydrodipicolinate + NADP+ + H2O <=> (2S,4S)-4-Hydroxy-2,3,4,5-tetrahydrodipicolinate + NADPH + H+ (R04199, EC 1.17.1.8). Catalysed by 4-hydroxy-tetrahydrodipicolinate reductase: GbCGDNIH4_2408.
Step 5: 2,3,4,5-Tetrahydrodipicolinate <=> N-Succinyl-2-L-amino-6-oxoheptanedioate. Succinyl-CoA + 2,3,4,5-Tetrahydrodipicolinate + H2O <=> CoA + N-Succinyl-2-L-amino-6-oxoheptanedioate (R04365, EC 2.3.1.117). Catalysed by 2,3,4,5-tetrahydropyridine-2,6-dicarboxylate N-succinyltransferase: GbCGDNIH4_0686.
Step 6: N-Succinyl-2-L-amino-6-oxoheptanedioate <=> N-Succinyl-LL-2,6-diaminoheptanedioate. N-Succinyl-LL-2,6-diaminoheptanedioate + 2-Oxoglutarate <=> N-Succinyl-2-L-amino-6-oxoheptanedioate + L-Glutamate (R04475, EC 2.6.1.17). Catalysed by acetylornithine/N-succinyldiaminopimelate aminotransferase: GbCGDNIH4_2274; N-succinyldiaminopimelate aminotransferase: GbCGDNIH4_0960.
Step 7: N-Succinyl-LL-2,6-diaminoheptanedioate <=> LL-2,6-Diaminoheptanedioate. N-Succinyl-LL-2,6-diaminoheptanedioate + H2O <=> Succinate + LL-2,6-Diaminoheptanedioate (R02734, EC 3.5.1.18). Catalysed by succinyl-diaminopimelate desuccinylase: GbCGDNIH4_0687.
Step 8: LL-2,6-Diaminoheptanedioate <=> meso-2,6-Diaminoheptanedioate (R02735, EC 5.1.1.7). Catalysed by diaminopimelate epimerase: GbCGDNIH4_1500.
Step 9: meso-2,6-Diaminoheptanedioate <=> L-Lysine. meso-2,6-Diaminoheptanedioate <=> L-Lysine + CO2 (R00451, EC 4.1.1.20). Catalysed by diaminopimelate decarboxylase: GbCGDNIH4_0129.

Reaction sequence 8:
Step 1: Glycine <=> L-Serine. 5,10-Methylenetetrahydrofolate + Glycine + H2O <=> Tetrahydrofolate + L-Serine (R00945, EC 2.1.2.1). Catalysed by glycine hydroxymethyltransferase: GbCGDNIH4_1008.
Step 2: L-Serine <=> Hydroxypyruvate. L-Serine + Glyoxylate <=> Hydroxypyruvate + Glycine (R00588, EC 2.6.1.45). Catalysed by alanine-glyoxylate transaminase / serine-glyoxylate transaminase / serine-pyruvate transaminase: GbCGDNIH4_0048.
Step 3: Hydroxypyruvate <=> D-Glycerate. D-Glycerate + NAD+ <=> Hydroxypyruvate + NADH + H+ (R01388, EC 1.1.1.29). Catalysed by glycerate dehydrogenase: GbCGDNIH4_0049.
Step 4: D-Glycerate <=> 2-Phospho-D-glycerate. D-Glycerate + ATP <=> 2-Phospho-D-glycerate + ADP (R08572, EC 2.7.1.165). Catalysed by glycerate 2-kinase: GbCGDNIH4_0364.

This pathway is Metabolic pathways - Granulibacter bethesdensis CGDNIH4.
KEGG pathway gbs01100
Class: Pathway map
